AAA023J06Balanced (celawson87/reverseEcology): Choline and Betaine Uptake and Betaine Biosynthesis
Organism: an organism or community that the file does not name
7 reactions and 4 genes.

reaction | equation | compartment | EC | gene rule | PMID
rxn05193: Butyro-betaine ABC transport | H2O [cytoplasm] + ATP [cytoplasm] + Butyro-betaine [extracellular] → H+ [cytoplasm] + Phosphate [cytoplasm] + ADP [cytoplasm] + Butyro-betaine [cytoplasm] | several | - | unknown genes and kb|g.236154.CDS.168 | -
rxn05181: Betaine-ABC transport | H2O [cytoplasm] + ATP [cytoplasm] + BET [extracellular] → H+ [cytoplasm] + Phosphate [cytoplasm] + ADP [cytoplasm] + BET [cytoplasm] | several | 3.A.1.12.- | kb|g.236154.CDS.169 or unknown genes and kb|g.236154.CDS.168) | -
rxn05192: Crotono-betaine ABC transport | H2O [cytoplasm] + ATP [cytoplasm] + crotonobetaine [extracellular] → H+ [cytoplasm] + Phosphate [cytoplasm] + ADP [cytoplasm] + crotonobetaine [cytoplasm] | several | - | unknown genes and kb|g.236154.CDS.168 | -
rxn05504: arsenobetaine transport in via ABC system | H2O [cytoplasm] + ATP [cytoplasm] + ARSENOBETAINE [extracellular] → H+ [cytoplasm] + Phosphate [cytoplasm] + ADP [cytoplasm] + ARSENOBETAINE [cytoplasm] | several | - | unknown genes and kb|g.236154.CDS.168 | -
rxn10770: choline dehydrogenase | NAD + Choline ⇌ H+ + NADH + Betaine aldehyde | cytoplasm | 1.1.1.1 | kb|g.236154.CDS.166 | -
rxn01867: p-cumic alcohol:NAD+ oxidoreductase | NAD + H2O + Betaine aldehyde → 2 H+ + NADH + BET | cytoplasm | 1.2.1.8 | kb|g.236154.CDS.170 | -
rxn01868: p-Cumic alcohol:NADP+ oxidoreductase | NADP + H2O + Betaine aldehyde → 2 H+ + NADPH + BET | cytoplasm | 1.2.1.8 | kb|g.236154.CDS.170 | -

Genes: kb|g.236154.CDS.168, kb|g.236154.CDS.170, kb|g.236154.CDS.169, kb|g.236154.CDS.166